A KEGG organism pathway
Organism: Actinoplanes missouriensis (Prokaryotes > Bacteria > Actinomycetota > Actinoplanes) (part 7 of 9)
Genes are placed on KEGG's reference pathway by orthology. The organism may not use every step.

Further reactions
- Guanine <=> GMP. GMP + Diphosphate <=> Guanine + 5-Phospho-alpha-D-ribose 1-diphosphate (R01229, EC 2.4.2.8). Catalysed by hypoxanthine phosphoribosyltransferase: AMIS_78050.
- Xanthine <=> Xanthosine 5'-phosphate. Xanthosine 5'-phosphate + Diphosphate <=> Xanthine + 5-Phospho-alpha-D-ribose 1-diphosphate (R02142, EC 2.4.2.8). Catalysed by hypoxanthine phosphoribosyltransferase: AMIS_78050.
- Xanthosine 5'-phosphate <=> Xanthosine. Xanthosine 5'-phosphate + H2O <=> Xanthosine + Orthophosphate (R02719, EC 3.1.3.5). Catalysed by 5'-nucleotidase: AMIS_5080, AMIS_7110; 5'-nucleotidase: AMIS_16720; 5'/3'-nucleotidase: surE.
- Xanthosine <=> Xanthine. Xanthosine + Orthophosphate <=> Xanthine + alpha-D-Ribose 1-phosphate (R02297, EC 2.4.2.1). Catalysed by purine-nucleoside phosphorylase: AMIS_78590.
- dGTP <=> dGMP. dGTP + H2O <=> dGMP + Diphosphate (R01855, EC 3.6.1.-). Catalysed by XTP/dITP diphosphohydrolase: AMIS_9480.
- dGTP <=> Deoxyguanosine. dGTP + H2O <=> Deoxyguanosine + Triphosphate (R01856, EC 3.1.5.1). Catalysed by dGTPase: AMIS_12230, AMIS_67750.
- Deoxyguanosine <=> dGMP. dGMP + H2O <=> Deoxyguanosine + Orthophosphate (R01968, EC 3.1.3.5). Catalysed by 5'-nucleotidase: AMIS_5080, AMIS_7110; 5'-nucleotidase: AMIS_16720; 5'/3'-nucleotidase: surE.
- Deoxyguanosine <=> Guanine. Deoxyguanosine + Orthophosphate <=> Guanine + 2-Deoxy-D-ribose 1-phosphate (R01969, EC 2.4.2.1). Catalysed by purine-nucleoside phosphorylase: AMIS_78590.
- Dihydrofolate <=> Folate. Dihydrofolate + NAD+ <=> Folate + NADH + H+ (R02235, EC 1.5.1.3). Catalysed by dihydrofolate reductase: AMIS_68230.
- Folate <=> Tetrahydrofolate. Tetrahydrofolate + 2 NAD+ <=> Folate + 2 NADH + 2 H+ (R00937, EC 1.5.1.3). Catalysed by dihydrofolate reductase: AMIS_68230.
- Tetrahydrofolate <=> 10-Formyltetrahydrofolate. 10-Formyltetrahydrofolate + H2O <=> Formate + Tetrahydrofolate (R00944, EC 3.5.1.10). Catalysed by formyltetrahydrofolate deformylase: AMIS_51690.
- Folinic acid <=> 5,10-Methenyltetrahydrofolate. ATP + Folinic acid + H+ <=> ADP + Orthophosphate + 5,10-Methenyltetrahydrofolate (R02301, EC 6.3.3.2). Catalysed by 5-formyltetrahydrofolate cyclo-ligase: AMIS_75330.
- Tetrahydrofolate <=> 10-Formyltetrahydrofolate. L-Methionyl-tRNA + 10-Formyltetrahydrofolate <=> Tetrahydrofolate + N-Formylmethionyl-tRNA (R03940, EC 2.1.2.9). Catalysed by methionyl-tRNA formyltransferase: AMIS_62030.
- Tetrahydrofolate <=> 5,10-Methenyltetrahydrofolate. 5'-Phosphoribosylglycinamide + 5,10-Methenyltetrahydrofolate + H2O <=> 5'-Phosphoribosyl-N-formylglycinamide + Tetrahydrofolate (R04326, EC 2.1.2.2). Catalysed by phosphoribosylglycinamide formyltransferase 1: AMIS_7200.
- Folate <=> Tetrahydrofolate. Tetrahydrofolate + 2 NADP+ <=> Folate + 2 NADPH + 2 H+ (R00940, EC 1.5.1.3). Catalysed by dihydrofolate reductase: AMIS_68230.
- Dihydrofolate <=> Folate. Dihydrofolate + NADP+ <=> Folate + NADPH + H+ (R02236, EC 1.5.1.3). Catalysed by dihydrofolate reductase: AMIS_68230.
- Thiosulfate <=> Sulfite. Thiosulfate + Cyanide ion <=> Sulfite + Thiocyanate (R01931, EC 2.8.1.1). Catalysed by thiosulfate/3-mercaptopyruvate sulfurtransferase: AMIS_210, AMIS_5810, AMIS_76960.
- Adenylyl sulfate <=> P1,P4-Bis(5'-adenosyl)tetraphosphate. Adenylyl sulfate + ATP <=> Sulfate + P1,P4-Bis(5'-adenosyl)tetraphosphate (R01618, EC 2.7.7.53). Catalysed by ATP adenylyltransferase: AMIS_62940.
- AMP <=> Adenosine. ATP + Adenosine <=> ADP + AMP (R00185, EC 2.7.1.20). Catalysed by adenosine kinase: AMIS_14110.
- Adenosine <=> Adenine. Adenosine + Orthophosphate <=> Adenine + alpha-D-Ribose 1-phosphate (R01561, EC 2.4.2.1). Catalysed by purine-nucleoside phosphorylase: AMIS_78590.
- AMP <=> Adenine. AMP + Diphosphate <=> Adenine + 5-Phospho-alpha-D-ribose 1-diphosphate (R00190, EC 2.4.2.7). Catalysed by adenine phosphoribosyltransferase: AMIS_620, AMIS_62760.
- P1,P4-Bis(5'-adenosyl)tetraphosphate <=> ADP. ADP + ATP <=> Orthophosphate + P1,P4-Bis(5'-adenosyl)tetraphosphate (R00126, EC 2.7.7.53). Catalysed by ATP adenylyltransferase: AMIS_62940.
- ATP <=> 3',5'-Cyclic AMP. ATP <=> 3',5'-Cyclic AMP + Diphosphate (R00089, EC 4.6.1.1). Catalysed by adenylate cyclase: AMIS_64520.
- dATP <=> dADP. dATP + Pyruvate <=> dADP + Phosphoenolpyruvate (R01138, EC 2.7.1.40). Catalysed by pyruvate kinase: AMIS_15730.
- dADP <=> dAMP. ATP + dAMP <=> ADP + dADP (R01547, EC 2.7.4.3). Catalysed by adenylate kinase: AMIS_61190, adk.
- dAMP <=> Deoxyadenosine. dAMP + H2O <=> Deoxyadenosine + Orthophosphate (R02088, EC 3.1.3.5). Catalysed by 5'-nucleotidase: AMIS_5080, AMIS_7110; 5'-nucleotidase: AMIS_16720; 5'/3'-nucleotidase: surE.
- Deoxyadenosine <=> Deoxyinosine. Deoxyadenosine + H2O <=> Deoxyinosine + Ammonia (R02556, EC 3.5.4.4). Catalysed by adenosine deaminase: AMIS_47030, AMIS_74780.
- Deoxyadenosine <=> Adenine. Deoxyadenosine + Orthophosphate <=> Adenine + 2-Deoxy-D-ribose 1-phosphate (R02557, EC 2.4.2.1). Catalysed by purine-nucleoside phosphorylase: AMIS_78590.
- Methanesulfonic acid <=> Sulfite. Methanesulfonic acid + Reduced FMN + Oxygen <=> FMN + Sulfite + H2O + Formaldehyde (R10206, EC 1.14.14.34, 1.14.14.5). Catalysed by FMN reductase: AMIS_49040, AMIS_50720, AMIS_65520; alkanesulfonate monooxygenase: AMIS_38280, AMIS_39610.
- Cob(I)yrinate a,c diamide <=> Adenosyl cobyrinate a,c diamide. Cob(I)yrinate a,c diamide + ATP <=> Adenosyl cobyrinate a,c diamide + Triphosphate (R05220, EC 2.5.1.17). Catalysed by cob(I)alamin adenosyltransferase: AMIS_71870; cob(I)alamin adenosyltransferase: AMIS_54300.
- 1-(5'-Phosphoribosyl)-5-amino-4-imidazolecarboxamide <=> 5-Amino-4-imidazolecarboxyamide. 1-(5'-Phosphoribosyl)-5-amino-4-imidazolecarboxamide + Diphosphate <=> 5-Amino-4-imidazolecarboxyamide + 5-Phospho-alpha-D-ribose 1-diphosphate (R04378, EC 2.4.2.7). Catalysed by adenine phosphoribosyltransferase: AMIS_620, AMIS_62760.
- Hypoxanthine <=> Deoxyinosine. Deoxyinosine + Orthophosphate <=> Hypoxanthine + 2-Deoxy-D-ribose 1-phosphate (R02748, EC 2.4.2.1). Catalysed by purine-nucleoside phosphorylase: AMIS_78590.
- IMP <=> Hypoxanthine. IMP + Diphosphate <=> Hypoxanthine + 5-Phospho-alpha-D-ribose 1-diphosphate (R01132, EC 2.4.2.8). Catalysed by hypoxanthine phosphoribosyltransferase: AMIS_78050.
- Dimethylallyl diphosphate <=> tRNA containing 6-isopentenyladenosine. Dimethylallyl diphosphate + tRNA adenine <=> Diphosphate + tRNA containing 6-isopentenyladenosine (R01122, EC 2.5.1.75). Catalysed by tRNA dimethylallyltransferase: AMIS_68990.
- 3-Methyl-2-oxobutanoic acid <=> L-Valine. L-Valine + H2O + NAD+ <=> 3-Methyl-2-oxobutanoic acid + Ammonia + NADH + H+ (R01434, EC 1.4.1.23). Catalysed by valine dehydrogenase (NAD+): AMIS_1270.
- 3-Methyl-2-oxobutanoic acid <=> [Dihydrolipoyllysine-residue (2-methylpropanoyl)transferase] S-(2-methylpropanoyl)dihydrolipoyllysine. 3-Methyl-2-oxobutanoic acid + Enzyme N6-(lipoyl)lysine <=> [Dihydrolipoyllysine-residue (2-methylpropanoyl)transferase] S-(2-methylpropanoyl)dihydrolipoyllysine + CO2 (R01701, EC 1.2.4.4). Catalysed by 2-oxoisovalerate dehydrogenase E1 component subunit alpha: AMIS_33710, AMIS_47020, AMIS_780; 2-oxoisovalerate dehydrogenase E1 component subunit beta: AMIS_33700, AMIS_770; 2-oxoisovalerate dehydrogenase E1 component: AMIS_13190.
- 2-Oxobutanoate <=> Propanoyl-CoA. 2-Oxobutanoate + CoA <=> Propanoyl-CoA + Formate (R06987, EC 2.3.1.54). Catalysed by formate C-acetyltransferase: AMIS_58960.
- 2-Oxobutanoate <=> 2-(alpha-Hydroxypropyl)thiamine diphosphate. 2-Oxobutanoate + Thiamin diphosphate <=> 2-(alpha-Hydroxypropyl)thiamine diphosphate + CO2 (R10996, EC 1.2.4.4). Catalysed by 2-oxoisovalerate dehydrogenase E1 component subunit alpha: AMIS_33710, AMIS_47020, AMIS_780; 2-oxoisovalerate dehydrogenase E1 component subunit beta: AMIS_33700, AMIS_770; 2-oxoisovalerate dehydrogenase E1 component: AMIS_13190.
- 2-(alpha-Hydroxypropyl)thiamine diphosphate <=> Enzyme N6-(S-propyldihydrolipoyl)lysine. 2-(alpha-Hydroxypropyl)thiamine diphosphate + Enzyme N6-(lipoyl)lysine <=> Enzyme N6-(S-propyldihydrolipoyl)lysine + Thiamin diphosphate (R10997, EC 1.2.4.4). Catalysed by 2-oxoisovalerate dehydrogenase E1 component subunit alpha: AMIS_33710, AMIS_47020, AMIS_780; 2-oxoisovalerate dehydrogenase E1 component subunit beta: AMIS_33700, AMIS_770; 2-oxoisovalerate dehydrogenase E1 component: AMIS_13190.
- (S)-3-Methyl-2-oxopentanoic acid <=> [Dihydrolipoyllysine-residue (2-methylpropanoyl)transferase] S-(2-methylbutanoyl)dihydrolipoyllysine. (S)-3-Methyl-2-oxopentanoic acid + Enzyme N6-(lipoyl)lysine <=> [Dihydrolipoyllysine-residue (2-methylpropanoyl)transferase] S-(2-methylbutanoyl)dihydrolipoyllysine + CO2 (R04225, EC 1.2.4.4). Catalysed by 2-oxoisovalerate dehydrogenase E1 component subunit alpha: AMIS_33710, AMIS_47020, AMIS_780; 2-oxoisovalerate dehydrogenase E1 component subunit beta: AMIS_33700, AMIS_770; 2-oxoisovalerate dehydrogenase E1 component: AMIS_13190.
- (S)-2-Methylbutanoyl-CoA <=> [Dihydrolipoyllysine-residue (2-methylpropanoyl)transferase] S-(2-methylbutanoyl)dihydrolipoyllysine. (S)-2-Methylbutanoyl-CoA + Enzyme N6-(dihydrolipoyl)lysine <=> CoA + [Dihydrolipoyllysine-residue (2-methylpropanoyl)transferase] S-(2-methylbutanoyl)dihydrolipoyllysine (R03174, EC 2.3.1.168). Catalysed by 2-oxoisovalerate dehydrogenase E2 component (dihydrolipoyl transacylase): AMIS_33690, AMIS_760.
- alpha-D-Glucose <=> D-Fructose (R00878, EC 5.3.1.5). Catalysed by xylose isomerase: xylA (AMIS_10350).
- D-Fructose <=> D-Fructose 6-phosphate. ATP + D-Fructose <=> ADP + D-Fructose 6-phosphate (R00760, EC 2.7.1.4). Catalysed by fructokinase: AMIS_16600.
- D-Fructose 1-phosphate <=> Glycerone phosphate. D-Fructose 1-phosphate <=> Glycerone phosphate + D-Glyceraldehyde (R02568, EC 4.1.2.13). Catalysed by fructose-bisphosphate aldolase, class II: AMIS_1030.
- D-Fructose 1-phosphate <=> D-Fructose 1,6-bisphosphate. ATP + D-Fructose 1-phosphate <=> ADP + D-Fructose 1,6-bisphosphate (R13203, EC 2.7.1.56). Catalysed by 1-phosphofructokinase: AMIS_12960, AMIS_17620, AMIS_61160.
- alpha-D-Glucose <=> beta-D-Glucose (R01602, EC 5.1.3.3). Catalysed by aldose 1-epimerase: AMIS_24000, AMIS_3920.
- beta-D-Glucose <=> beta-D-Glucose 6-phosphate. ATP + beta-D-Glucose <=> ADP + beta-D-Glucose 6-phosphate (R01600, EC 2.7.1.2). Catalysed by glucokinase: AMIS_14420, AMIS_24620, AMIS_52170, AMIS_77190.
- beta-D-Glucose <=> beta-D-Glucose 6-phosphate. Polyphosphate + beta-D-Glucose <=> Polyphosphate + beta-D-Glucose 6-phosphate (R02187, EC 2.7.1.63). Catalysed by polyphosphate glucokinase: AMIS_54510, AMIS_68020.
- alpha-D-Glucose <=> Dextrin. Dextrin + H2O <=> D-Glucose + Dextrin (R01791, EC 3.2.1.10, 3.2.1.3). Catalysed by glucoamylase: AMIS_36890; oligo-1,6-glucosidase: AMIS_65760.
- CTP <=> CMP. CTP + H2O <=> CMP + Diphosphate (R00515, EC 3.6.1.-). Catalysed by nucleoside triphosphate pyrophosphatase: AMIS_74510.
- CMP <=> Cytidine. CMP + H2O <=> Cytidine + Orthophosphate (R00511, EC 3.1.3.5). Catalysed by 5'-nucleotidase: AMIS_5080, AMIS_7110; 5'-nucleotidase: AMIS_16720; 5'/3'-nucleotidase: surE.
- Cytidine <=> Uridine. Cytidine + H2O <=> Uridine + Ammonia (R01878, EC 3.5.4.5). Catalysed by cytidine deaminase: AMIS_74820.
- CDP <=> CMP. ATP + CMP <=> ADP + CDP (R00512, EC 2.7.4.25). Catalysed by CMP/dCMP kinase: AMIS_60360.
- dCTP <=> dUTP. dCTP + H2O <=> dUTP + Ammonia (R02325, EC 3.5.4.13). Catalysed by dCTP deaminase: AMIS_590.
- dUDP <=> dUMP. ATP + dUMP <=> ADP + dUDP (R02098, EC 2.7.4.9). Catalysed by dTMP kinase: AMIS_10490, AMIS_3330.
- L-Lysine <=> (3S)-3,6-Diaminohexanoate (R00461, EC 5.4.3.2). Catalysed by lysine 2,3-aminomutase: AMIS_47630.
- (3S)-3,6-Diaminohexanoate <=> (3S,5S)-3,5-Diaminohexanoate (R03275, EC 5.4.3.3). Catalysed by beta-lysine 5,6-aminomutase alpha subunit: AMIS_47600; beta-lysine 5,6-aminomutase beta subunit: AMIS_47590.
- (3S,5S)-3,5-Diaminohexanoate <=> (S)-5-Amino-3-oxohexanoic acid. (3S,5S)-3,5-Diaminohexanoate + H2O + NAD+ <=> (S)-5-Amino-3-oxohexanoic acid + Ammonia + NADH + H+ (R03349, EC 1.4.1.11). Catalysed by L-erythro-3,5-diaminohexanoate dehydrogenase: AMIS_47620.
- (S)-5-Amino-3-oxohexanoic acid <=> L-3-Aminobutyryl-CoA. (S)-5-Amino-3-oxohexanoic acid + Acetyl-CoA <=> L-3-Aminobutyryl-CoA + Acetoacetate (R10564, EC 2.3.1.247). Catalysed by 3-keto-5-aminohexanoate cleavage enzyme: AMIS_76710.
- L-3-Aminobutyryl-CoA <=> Crotonoyl-CoA. L-3-Aminobutyryl-CoA <=> Crotonoyl-CoA + Ammonia (R03030, EC 4.3.1.14). Catalysed by 3-aminobutyryl-CoA ammonia-lyase: AMIS_47580.
- D-Proline <=> 1-Pyrroline-2-carboxylate. D-Proline + Oxygen <=> 1-Pyrroline-2-carboxylate + Hydrogen peroxide (R02894, EC 1.4.3.3). Catalysed by D-amino-acid oxidase: AMIS_14610, AMIS_39880.
- D-Lysine <=> (2R,5S)-2,5-Diaminohexanoate (R02852, EC 5.4.3.3). Catalysed by beta-lysine 5,6-aminomutase alpha subunit: AMIS_47600; beta-lysine 5,6-aminomutase beta subunit: AMIS_47590.
- L-Serine <=> Dehydroalanine. L-Serine <=> Dehydroalanine + H2O (R00590, EC 4.3.1.17). Catalysed by L-serine dehydratase: AMIS_46720.
- L-Serine <=> L-Cysteine. L-Serine + Hydrogen sulfide <=> L-Cysteine + H2O (R00891, EC 4.2.1.22). Catalysed by cystathionine beta-synthase: AMIS_7790.
- L-Serine <=> 5,10-Methylenetetrahydromethanopterin. L-Serine + 5,6,7,8-Tetrahydromethanopterin <=> 5,10-Methylenetetrahydromethanopterin + Glycine + H2O (R09099, EC 2.1.2.1). Catalysed by glycine hydroxymethyltransferase: AMIS_4650, AMIS_72010.
- Chitin <=> N-Acetyl-D-glucosamine. Chitin + H2O <=> N-Acetyl-D-glucosamine + Chitin (R01206, EC 3.2.1.14). Catalysed by chitinase: AMIS_12680, AMIS_13300, AMIS_14680, AMIS_40000, AMIS_4550, AMIS_60510, AMIS_72290, AMIS_72540.
- Chitosan <=> D-Glucosaminide. Chitosan + H2O <=> D-Glucosaminide + Chitosan (R02833, EC 3.2.1.132). Catalysed by chitosanase: AMIS_60150, AMIS_73130.
- Chitin <=> Chitobiose. Chitin + H2O <=> Chitobiose + Chitin (R02334, EC 3.2.1.14). Catalysed by chitinase: AMIS_12680, AMIS_13300, AMIS_14680, AMIS_40000, AMIS_4550, AMIS_60510, AMIS_72290, AMIS_72540.
- Chitobiose <=> N-Acetyl-D-glucosamine. Chitobiose + H2O <=> 2 N-Acetyl-D-glucosamine (R00022, EC 3.2.1.52). Catalysed by beta-N-acetylhexosaminidase: AMIS_13050, AMIS_63140, AMIS_71580; hexosaminidase: AMIS_10200, AMIS_62470.
- Uroporphyrinogen I <=> Coproporphyrinogen I. Uroporphyrinogen I <=> Coproporphyrinogen I + 4 CO2 (R04972, EC 4.1.1.37). Catalysed by uroporphyrinogen decarboxylase: AMIS_68300.
- Protoporphyrin <=> Magnesium protoporphyrin. ATP + Protoporphyrin + Magnesium cation + H2O <=> ADP + Orthophosphate + Magnesium protoporphyrin + 2 H+ (R03877, EC 6.6.1.1). Catalysed by magnesium chelatase subunit D: AMIS_54310; magnesium chelatase subunit I: chlI (AMIS_51920).
- Heme <=> Heme O. Heme + H2O + trans,trans-Farnesyl diphosphate <=> Heme O + Diphosphate (R07411, EC 2.5.1.141). Catalysed by heme o synthase: AMIS_16210.
- Heme O <=> Heme A. Heme O + H2O + 2 Acceptor <=> Heme A + 2 Reduced acceptor (R07412, EC 1.17.99.9). Catalysed by heme a synthase: AMIS_16240, AMIS_59750.
- Heme <=> Biliverdin. Heme + 6 Reduced ferredoxin + 3 Oxygen + 6 H+ <=> Biliverdin + Fe2+ + CO + 6 Oxidized ferredoxin + 3 H2O (R11579, EC 1.14.15.20). Catalysed by heme oxygenase (biliverdin-producing, ferredoxin): AMIS_5350, AMIS_79190.
- Hydroxyproline <=> L-1-Pyrroline-3-hydroxy-5-carboxylate. Hydroxyproline + NAD+ <=> L-1-Pyrroline-3-hydroxy-5-carboxylate + NADH + H+ (R03291, EC 1.5.1.2). Catalysed by pyrroline-5-carboxylate reductase: AMIS_14590.
- Hydroxyproline <=> L-1-Pyrroline-3-hydroxy-5-carboxylate. Hydroxyproline + NADP+ <=> L-1-Pyrroline-3-hydroxy-5-carboxylate + NADPH + H+ (R03293, EC 1.5.1.2). Catalysed by pyrroline-5-carboxylate reductase: AMIS_14590.
- L-Proline <=> D-Proline (R01255, EC 5.1.1.4). Catalysed by proline racemase: AMIS_44010.
- alpha-D-Ribose 1-phosphate <=> D-Ribose 5-phosphate (R01057, EC 5.4.2.2). Catalysed by phosphoglucomutase: AMIS_48200.
- UMP <=> UTP. UTP + H2O <=> UMP + Diphosphate (R00662, EC 3.6.1.-). Catalysed by nucleoside triphosphate pyrophosphatase: AMIS_74510.
- UMP <=> Uridine. UMP + H2O <=> Uridine + Orthophosphate (R00963, EC 3.1.3.5). Catalysed by 5'-nucleotidase: AMIS_5080, AMIS_7110; 5'-nucleotidase: AMIS_16720; 5'/3'-nucleotidase: surE.
- UMP <=> Uracil. UMP + Diphosphate <=> Uracil + 5-Phospho-alpha-D-ribose 1-diphosphate (R00966, EC 2.4.2.9). Catalysed by uracil phosphoribosyltransferase: AMIS_74680; pyrimidine operon attenuation protein / uracil phosphoribosyltransferase: AMIS_62180.
- Riboflavin <=> FMN. FMN + H2O <=> Riboflavin + Orthophosphate (R00548, EC 3.1.3.102). Catalysed by FMN hydrolase / 5-amino-6-(5-phospho-D-ribitylamino)uracil phosphatase: AMIS_58710.
- Thiamin diphosphate <=> Thiamin monophosphate. Thiamin diphosphate + H2O <=> Thiamin monophosphate + Orthophosphate (R00615, EC 3.6.1.-). Catalysed by ribosome biogenesis GTPase / thiamine phosphate phosphatase: AMIS_16020, AMIS_73070.
- Thiamin diphosphate <=> Thiamin triphosphate. Thiamin diphosphate + ADP <=> Thiamin triphosphate + AMP (R11319, EC 2.7.4.3). Catalysed by adenylate kinase: AMIS_61190, adk.
- Inositol 1-phosphate <=> myo-Inositol. Inositol 1-phosphate + H2O <=> myo-Inositol + Orthophosphate (R01185, EC 3.1.3.25). Catalysed by myo-inositol-1(or 4)-monophosphatase: suhB, AMIS_37540, AMIS_68560.
- myo-Inositol <=> 2,4,6/3,5-Pentahydroxycyclohexanone. myo-Inositol + NAD+ <=> 2,4,6/3,5-Pentahydroxycyclohexanone + NADH + H+ (R01183, EC 1.1.1.18). Catalysed by myo-inositol 2-dehydrogenase / D-chiro-inositol 1-dehydrogenase: iolG (AMIS_48550), AMIS_54170.
- 2,4,6/3,5-Pentahydroxycyclohexanone <=> 3D-3,5/4-Trihydroxycyclohexane-1,2-dione. 2,4,6/3,5-Pentahydroxycyclohexanone <=> 3D-3,5/4-Trihydroxycyclohexane-1,2-dione + H2O (R02782, EC 4.2.1.44). Catalysed by inosose dehydratase: iolE (AMIS_48590).
- 3D-3,5/4-Trihydroxycyclohexane-1,2-dione <=> 5-Deoxy-D-glucuronate. 3D-3,5/4-Trihydroxycyclohexane-1,2-dione + H2O <=> 5-Deoxy-D-glucuronate (R08603, EC 3.7.1.22). Catalysed by 3D-(3,5/4)-trihydroxycyclohexane-1,2-dione acylhydrolase (decyclizing): iolD (AMIS_48610).
- 5-Deoxy-D-glucuronate <=> 2-Deoxy-5-keto-D-gluconic acid (R08503, EC 5.3.1.30). Catalysed by 5-deoxy-glucuronate isomerase: iolB (AMIS_48620).
- 1-Phosphatidyl-D-myo-inositol <=> Phosphatidyl-myo-inositol monomannoside. GDP-D-mannose + 1-Phosphatidyl-D-myo-inositol <=> GDP + Phosphatidyl-myo-inositol monomannoside (R12038, EC 2.4.1.345). Catalysed by phosphatidyl-myo-inositol alpha-mannosyltransferase: AMIS_62880.
- Triacylated phosphatidyl-myo-inositol monomannoside <=> Triacylated phosphatidyl-myo-inositol dimannoside. GDP-D-mannose + Triacylated phosphatidyl-myo-inositol monomannoside <=> GDP + Triacylated phosphatidyl-myo-inositol dimannoside (R12041, EC 2.4.1.346). Catalysed by phosphatidyl-myo-inositol dimannoside synthase: AMIS_14330.
- Triacylated phosphatidyl-myo-inositol dimannoside <=> Triacylated phosphatidyl-myo-inositol trimannoside. GDP-D-mannose + Triacylated phosphatidyl-myo-inositol dimannoside <=> GDP + Triacylated phosphatidyl-myo-inositol trimannoside (R11994, EC 2.4.1.-). Catalysed by alpha-1,6-mannosyltransferase: AMIS_10400, AMIS_9460.
- Phosphatidyl-myo-inositol monomannoside <=> Phosphatidyl-myo-inositol dimannoside. GDP-D-mannose + Phosphatidyl-myo-inositol monomannoside <=> GDP + Phosphatidyl-myo-inositol dimannoside (R12040, EC 2.4.1.346). Catalysed by phosphatidyl-myo-inositol dimannoside synthase: AMIS_14330.
- Menaquinone <=> Menaquinol. Menaquinone + H+ + NADH <=> Menaquinol + NAD+ (R02964, EC 1.6.5.2). Catalysed by NAD(P)H dehydrogenase (quinone): AMIS_25320, AMIS_68250; NAD(P)H dehydrogenase (quinone): AMIS_25970, AMIS_37930, AMIS_48020.
- 4-Hydroxybenzoate <=> 4-Hydroxybenzaldehyde. 4-Hydroxybenzaldehyde + NAD+ + H2O <=> 4-Hydroxybenzoate + NADH + H+ (R01293, EC 1.2.1.28). Catalysed by benzaldehyde dehydrogenase (NAD): AMIS_56140.
- 4-Hydroxybenzoate <=> 3,4-Dihydroxybenzoate. 4-Hydroxybenzoate + Oxygen + NADPH + H+ <=> 3,4-Dihydroxybenzoate + NADP+ + H2O (R01298, EC 1.14.13.2). Catalysed by p-hydroxybenzoate 3-monooxygenase: AMIS_36650.
- 2-Polyprenyl-6-methoxy-1,4-benzoquinone <=> 2-Polyprenyl-3-methyl-6-methoxy-1,4-benzoquinone. 2-Polyprenyl-6-methoxy-1,4-benzoquinone + S-Adenosyl-L-methionine <=> 2-Polyprenyl-3-methyl-6-methoxy-1,4-benzoquinone + S-Adenosyl-L-homocysteine (R08774). Catalysed by demethylmenaquinone methyltransferase / 2-methoxy-6-polyprenyl-1,4-benzoquinol methylase: ubiE.
- Links Ubiquinol and Ubiquinone. 2 Ubiquinol + Oxygen + 4 H+ <=> 2 Ubiquinone + 2 H2O + 4 H+ (R11325, EC 7.1.1.7). Catalysed by cytochrome bd ubiquinol oxidase subunit I: AMIS_32920, AMIS_49460, AMIS_50040; cytochrome bd ubiquinol oxidase subunit II: AMIS_32910, AMIS_49470, AMIS_50050.
- meso-2,6-Diaminoheptanedioate <=> UDP-N-acetylmuramoyl-L-alanyl-gamma-D-glutamyl-meso-2,6-diaminopimelate. ATP + UDP-N-acetylmuramoyl-L-alanyl-D-glutamate + meso-2,6-Diaminoheptanedioate <=> ADP + Orthophosphate + UDP-N-acetylmuramoyl-L-alanyl-gamma-D-glutamyl-meso-2,6-diaminopimelate (R02788, EC 6.3.2.13). Catalysed by UDP-N-acetylmuramoyl-L-alanyl-D-glutamate--2,6-diaminopimelate ligase: AMIS_15190.
- UDP-N-acetylmuramoyl-L-alanyl-gamma-D-glutamyl-meso-2,6-diaminopimelate <=> UDP-N-acetylmuramoyl-L-alanyl-D-glutamyl-6-carboxy-L-lysyl-D-alanyl-D-alanine. ATP + UDP-N-acetylmuramoyl-L-alanyl-gamma-D-glutamyl-meso-2,6-diaminopimelate + D-Alanyl-D-alanine <=> ADP + Orthophosphate + UDP-N-acetylmuramoyl-L-alanyl-D-glutamyl-6-carboxy-L-lysyl-D-alanyl-D-alanine (R04617, EC 6.3.2.10). Catalysed by UDP-N-acetylmuramoyl-tripeptide--D-alanyl-D-alanine ligase: AMIS_15200.
- UDP-N-acetylmuramoyl-L-alanyl-D-glutamyl-6-carboxy-L-lysyl-D-alanyl-D-alanine <=> Undecaprenyl-diphospho-N-acetylmuramoyl-L-alanyl-D-glutamyl-meso-2,6-diaminopimeloyl-D-alanyl-D-alanine. UDP-N-acetylmuramoyl-L-alanyl-D-glutamyl-6-carboxy-L-lysyl-D-alanyl-D-alanine + di-trans,poly-cis-Undecaprenyl phosphate <=> UMP + Undecaprenyl-diphospho-N-acetylmuramoyl-L-alanyl-D-glutamyl-meso-2,6-diaminopimeloyl-D-alanyl-D-alanine (R05630, EC 2.7.8.13). Catalysed by phospho-N-acetylmuramoyl-pentapeptide-transferase: AMIS_15210.
- Undecaprenyl-diphospho-N-acetylmuramoyl-L-alanyl-D-glutamyl-meso-2,6-diaminopimeloyl-D-alanyl-D-alanine <=> Undecaprenyl-diphospho-N-acetylmuramoyl-(N-acetylglucosamine)-L-alanyl-D-glutamyl-meso-2,6-diaminopimeloyl-D-alanyl-D-alanine. Undecaprenyl-diphospho-N-acetylmuramoyl-L-alanyl-D-glutamyl-meso-2,6-diaminopimeloyl-D-alanyl-D-alanine + UDP-N-acetyl-alpha-D-glucosamine <=> Undecaprenyl-diphospho-N-acetylmuramoyl-(N-acetylglucosamine)-L-alanyl-D-glutamyl-meso-2,6-diaminopimeloyl-D-alanyl-D-alanine + UDP (R05032, EC 2.4.1.227). Catalysed by UDP-N-acetylglucosamine--N-acetylmuramyl-(pentapeptide) pyrophosphoryl-undecaprenol N-acetylglucosamine transferase: AMIS_15230.
- Sucrose <=> D-Glucose + D-Fructose. Sucrose + H2O <=> D-Fructose + D-Glucose (R00801, EC 3.2.1.10, 3.2.1.20). Catalysed by oligo-1,6-glucosidase: AMIS_65760; alpha-glucosidase: AMIS_10420, AMIS_38190, AMIS_51170, AMIS_61430, AMIS_65920.
- D-Glucose + ADP-glucose <=> alpha,alpha-Trehalose. ADP-glucose + D-Glucose <=> alpha,alpha-Trehalose + ADP (R08946, EC 2.4.1.245). Catalysed by trehalose synthase: AMIS_32200.
- alpha,alpha-Trehalose <=> D-Glucose. alpha,alpha-Trehalose + Orthophosphate <=> D-Glucose + beta-D-Glucose 1-phosphate (R02727, EC 2.4.1.64). Catalysed by alpha,alpha-trehalose phosphorylase: AMIS_4010.
- UDP-glucose <=> alpha,alpha'-Trehalose 6-phosphate. UDP-glucose + alpha-D-Glucose 6-phosphate <=> UDP + alpha,alpha'-Trehalose 6-phosphate (R02737, EC 2.4.1.15). Catalysed by trehalose 6-phosphate synthase: AMIS_10890, AMIS_14460.
- alpha,alpha'-Trehalose 6-phosphate <=> alpha,alpha-Trehalose. alpha,alpha'-Trehalose 6-phosphate + H2O <=> alpha,alpha-Trehalose + Orthophosphate (R02778, EC 3.1.3.12). Catalysed by trehalose 6-phosphate phosphatase: AMIS_74340.
- Cellulose <=> Cellobiose. Cellulose + H2O <=> Cellulose + Cellobiose (R02886, EC 3.2.1.91). Catalysed by cellulose 1,4-beta-cellobiosidase: AMIS_54730.
- Cellobiose <=> D-Glucose. Cellobiose + H2O <=> 2 D-Glucose (R00306, EC 3.2.1.21). Catalysed by beta-glucosidase: AMIS_11780, AMIS_14540, AMIS_17150, AMIS_29470, AMIS_35960, AMIS_37250, AMIS_61630, AMIS_9980; beta-glucosidase: AMIS_26360, AMIS_3750, AMIS_64450, AMIS_76620.
- Cellobiose <=> D-Glucose 1-phosphate. Cellobiose + Orthophosphate <=> D-Glucose 1-phosphate + D-Glucose (R00952, EC 2.4.1.20). Catalysed by cellobiose phosphorylase: AMIS_21900.
- Cellulose <=> Cellodextrin. Cellulose + H2O <=> Cellulose + Cellodextrin (R11307, EC 3.2.1.4). Catalysed by endoglucanase: AMIS_26270, AMIS_35140, AMIS_38990, AMIS_40360, AMIS_48350, AMIS_49860, AMIS_52810, AMIS_57570, AMIS_7470, AMIS_9970.
- Cellodextrin <=> Cellobiose. Cellodextrin + (n-2) H2O <=> (n-2) D-Glucose + Cellobiose (R02887, EC 3.2.1.21). Catalysed by beta-glucosidase: AMIS_11780, AMIS_14540, AMIS_17150, AMIS_29470, AMIS_35960, AMIS_37250, AMIS_61630, AMIS_9980; beta-glucosidase: AMIS_26360, AMIS_3750, AMIS_64450, AMIS_76620.
- Cellodextrin <=> Cellobiose (R11308, EC 3.2.1.4, 3.2.1.91). Catalysed by endoglucanase: AMIS_26270, AMIS_35140, AMIS_38990, AMIS_40360, AMIS_48350, AMIS_49860, AMIS_52810, AMIS_57570, AMIS_7470, AMIS_9970; cellulose 1,4-beta-cellobiosidase: AMIS_54730.
- beta-D-Glucoside <=> D-Glucose. beta-D-Glucoside + H2O <=> D-Glucose + ROH (R03527, EC 3.2.1.21). Catalysed by beta-glucosidase: AMIS_11780, AMIS_14540, AMIS_17150, AMIS_29470, AMIS_35960, AMIS_37250, AMIS_61630, AMIS_9980; beta-glucosidase: AMIS_26360, AMIS_3750, AMIS_64450, AMIS_76620.
- UDP-glucose <=> alpha,alpha-Trehalose. UDP-glucose + D-Glucose <=> alpha,alpha-Trehalose + UDP (R11306, EC 2.4.1.245). Catalysed by trehalose synthase: AMIS_32200.
- D-Glucuronolactone <=> D-Glucarate. D-Glucuronolactone + NAD+ + 2 H2O <=> D-Glucarate + NADH + H+ (R02957, EC 1.2.1.3). Catalysed by aldehyde dehydrogenase (NAD+): AMIS_21720, AMIS_73930, AMIS_74700.
- D-Glucarate <=> 5-Dehydro-4-deoxy-D-glucarate. D-Glucarate <=> 5-Dehydro-4-deoxy-D-glucarate + H2O (R02752, EC 4.2.1.40). Catalysed by glucarate dehydratase: AMIS_59860.
- 5-Dehydro-4-deoxy-D-glucarate <=> 2,5-Dioxopentanoate. 5-Dehydro-4-deoxy-D-glucarate <=> 2,5-Dioxopentanoate + H2O + CO2 (R02279, EC 4.2.1.41). Catalysed by 5-dehydro-4-deoxyglucarate dehydratase: AMIS_59870.
- D-Glucarate <=> 2-Dehydro-3-deoxy-D-glucarate. D-Glucarate <=> 2-Dehydro-3-deoxy-D-glucarate + H2O (R08056, EC 4.2.1.40). Catalysed by glucarate dehydratase: AMIS_59860.
- L-Xylulose <=> L-Xylulose 1-phosphate. ATP + L-Xylulose <=> ADP + L-Xylulose 1-phosphate (R01902, EC 2.7.1.5). Catalysed by rhamnulokinase: AMIS_34630.
- L-Arabinose <=> L-Ribulose (R01761, EC 5.3.1.4). Catalysed by L-arabinose isomerase: AMIS_52230, AMIS_55650.
- O-Succinyl-L-homoserine <=> 2-Oxobutanoate. O-Succinyl-L-homoserine + H2O <=> 2-Oxobutanoate + Succinate + Ammonia (R00999, EC 2.5.1.48). Catalysed by cystathionine gamma-synthase: AMIS_7990.
- O-Succinyl-L-homoserine <=> L-Homocysteine. O-Succinyl-L-homoserine + Hydrogen sulfide <=> L-Homocysteine + Succinate (R01288, EC 2.5.1.48). Catalysed by cystathionine gamma-synthase: AMIS_7990.
- Indolepyruvate <=> Indole-3-acetaldehyde. Indolepyruvate <=> Indole-3-acetaldehyde + CO2 (R01974, EC 4.1.1.74). Catalysed by indolepyruvate decarboxylase: AMIS_17220.
- Indole-3-acetaldehyde <=> Indole-3-acetate. Indole-3-acetaldehyde + NAD+ + H2O <=> Indole-3-acetate + NADH + H+ (R02678, EC 1.2.1.3). Catalysed by aldehyde dehydrogenase (NAD+): AMIS_21720, AMIS_73930, AMIS_74700.
- (Indol-3-yl)acetamide <=> Indole-3-acetate. (Indol-3-yl)acetamide + H2O <=> Indole-3-acetate + Ammonia (R03096, EC 3.5.1.4). Catalysed by amidase: AMIS_56550, AMIS_8000.
- L-Formylkynurenine <=> Formylanthranilate. L-Formylkynurenine + H2O <=> Formylanthranilate + L-Alanine (R03936, EC 3.7.1.3). Catalysed by kynureninase: AMIS_65840.
- Anthranilate <=> L-Kynurenine. L-Kynurenine + H2O <=> Anthranilate + L-Alanine (R00987, EC 3.7.1.3). Catalysed by kynureninase: AMIS_65840.
- 3-Hydroxyanthranilate <=> Cinnavalininate. 2 3-Hydroxyanthranilate + 4 Oxygen <=> Cinnavalininate + 2 Superoxide + 2 Hydrogen peroxide + 2 H+ (R02670, EC 1.11.1.21, 1.11.1.6). Catalysed by catalase: AMIS_37880; catalase-peroxidase: AMIS_45620.
- Nicotinate D-ribonucleotide <=> Nicotinate. Nicotinate D-ribonucleotide + Diphosphate + ADP + Orthophosphate <=> Nicotinate + 5-Phospho-alpha-D-ribose 1-diphosphate + ATP + H2O + H+ (R01724, EC 6.3.4.21). Catalysed by nicotinate phosphoribosyltransferase: AMIS_9380.
- Nicotinate <=> Nicotinamide. Nicotinamide + H2O <=> Nicotinate + Ammonia (R01268, EC 3.5.1.19). Catalysed by nicotinamidase/pyrazinamidase: AMIS_9370.
- Nicotinate D-ribonucleotide <=> Deamino-NAD+. Deamino-NAD+ + H2O <=> AMP + Nicotinate D-ribonucleotide (R03004, EC 3.6.1.22). Catalysed by NAD+ diphosphatase: AMIS_73370.
- Nicotinate D-ribonucleotide <=> Nicotinate D-ribonucleoside. Nicotinate D-ribonucleotide + H2O <=> Nicotinate D-ribonucleoside + Orthophosphate (R03346, EC 3.1.3.5). Catalysed by 5'-nucleotidase: AMIS_5080, AMIS_7110; 5'-nucleotidase: AMIS_16720; 5'/3'-nucleotidase: surE.
- Nicotinate D-ribonucleoside <=> Nicotinate. Nicotinate D-ribonucleoside + Orthophosphate <=> Nicotinate + alpha-D-Ribose 1-phosphate + H+ (R02295, EC 2.4.2.1). Catalysed by purine-nucleoside phosphorylase: AMIS_78590.
- NAD+ <=> NADP+. ATP + NAD+ <=> ADP + NADP+ (R00104, EC 2.7.1.23). Catalysed by NAD+ kinase: AMIS_60970, AMIS_66040.
- NAD+ <=> Nicotinamide. NAD+ + Histone N6-acetyl-L-lysine + H2O <=> Nicotinamide + Histone-L-lysine + O-Acetyl-ADP-ribose + H+ (R10633, EC 2.3.1.286). Catalysed by NAD-dependent protein deacetylase/lipoamidase: AMIS_56490.
- NAD+ <=> Nicotinamide. NAD+ + Protein N6-acetyl-L-lysine + H2O <=> Nicotinamide + Protein lysine + O-Acetyl-ADP-ribose + H+ (R10634, EC 2.3.1.286). Catalysed by NAD-dependent protein deacetylase/lipoamidase: AMIS_56490.
- NAD+ <=> NADP+. NADPH + NAD+ + H+ <=> NADP+ + NADH + H+ (R13176, EC 7.1.1.1). Catalysed by proton-translocating NAD(P)+ transhydrogenase subunit alpha: AMIS_39580; proton-translocating NAD(P)+ transhydrogenase subunit beta: AMIS_39590.
- dGDP <=> dGTP. dGTP + Pyruvate <=> dGDP + Phosphoenolpyruvate (R01858, EC 2.7.1.40). Catalysed by pyruvate kinase: AMIS_15730.
- dGDP <=> dGMP. ATP + dGMP <=> ADP + dGDP (R02090, EC 2.7.4.8). Catalysed by guanylate kinase: AMIS_62090.
- dCDP <=> dCMP. ATP + dCMP <=> ADP + dCDP (R01665, EC 2.7.4.25). Catalysed by CMP/dCMP kinase: AMIS_60360.

Name of this pathway: Metabolic pathways - Actinoplanes missouriensis
KEGG pathway ams01100
